5-aminoimidazole ribonucleotide biosynthesis I in an organism or community that the file does not name
Subsystem of Generated by homology with MetaCyc database (JunGeng/Microbiota-D3), a genome-scale metabolic model of an organism or community that the file does not name. It holds 4 reactions and 4 genes.

1. phosphoribosylaminemdashglycine ligase;phosphoribosylglycinamidine synthetase;phosphoribosylglycinamide ligase (GLYRIBONUCSYN-RXN), EC 6.3.4.13
   5-phospho-beta-D-ribosylamine + ATP + glycine -> N1-(5-phospho-beta-D-ribosyl)glycinamide + ADP + H+ + phosphate  (system)
   Genes: YP_007823752.1 or YP_007823753.1
   Rhea 17453; KEGG R04144

2. phosphoribosylglycinamide formyltransferase (GART-RXN), EC 2.1.2.2
   N1-(5-phospho-beta-D-ribosyl)glycinamide + FORMYL-THF-GLU-N <-> N2-formyl-N1-(5-phospho-beta-D-ribosyl)glycinamide + H+ + H4PteGlun  (system)
   Genes: YP_007823753.1
   Rhea 15056; KEGG R04325

3. phosphoribosylformylglycinamidine cyclo-ligase;phosphoribosylformylglycinamide cyclo-ligase;phosphoribosylaminoimidazole synthetase (AIRS-RXN), EC 6.3.3.1
   2-(formamido)-N1-(5-phospho-beta-D-ribosyl)acetamidine + ATP -> 5-amino-1-(5-phospho-beta-D-ribosyl)imidazole + ADP + H+ + phosphate  (system)
   Genes: YP_007823753.1 or YP_007823754.1
   Rhea 23033; KEGG R04208

4. amidophosphoribosyltransferase;phosphoribosylpyrophosphate amidotransferase (PRPPAMIDOTRANS-RXN), EC 2.4.2.14
   5-phospho-beta-D-ribosylamine + L-glutamate + diphosphate <-> L-glutamine + 5-phospho-alpha-D-ribose 1-diphosphate + H2O  (system)
   Genes: YP_007824465.1
   Rhea 14908; KEGG R01072